Pathway: Metabolic pathways - Allobosea sp. Tri-49 (part 3 of 10)
KEGG pathway boi01100
Organism: Allobosea sp. Tri-49 (Prokaryotes > Bacteria > Alphaproteobacteria > Allobosea)
Derived from the reference map by orthology, which does not show that the pathway is active here.

## Tyrosine degradation, tyrosine => homogentisate (module M00044, complete in this genome)
(5) 4-Fumarylacetoacetate <=> Acetoacetate + Fumarate. Acetoacetate + Fumarate <=> 4-Fumarylacetoacetate + H2O (R01364, EC 3.7.1.2). Catalysed by fumarylacetoacetate (FAA) hydrolase: BLM15_11185.

## Histidine degradation, histidine => N-formiminoglutamate => glutamate (module M00045, complete in this genome)
(1) L-Histidine <=> Urocanate. L-Histidine <=> Urocanate + Ammonia (R01168, EC 4.3.1.3). Catalysed by histidine ammonia-lyase: BLM15_10865, BLM15_15545, BLM15_21300, BLM15_24355.
(2) Urocanate <=> 4-Imidazolone-5-propanoate. 4-Imidazolone-5-propanoate <=> Urocanate + H2O (R02914, EC 4.2.1.49). Catalysed by urocanate hydratase: BLM15_15555.
(3) 4-Imidazolone-5-propanoate <=> N-Formimino-L-glutamate. 4-Imidazolone-5-propanoate + H2O <=> N-Formimino-L-glutamate (R02288, EC 3.5.2.7). Catalysed by imidazolonepropionase: BLM15_15540.
(4) N-Formimino-L-glutamate <=> N-Formyl-L-glutamate. N-Formimino-L-glutamate + H2O <=> N-Formyl-L-glutamate + Ammonia (R02286, EC 3.5.3.13). Catalysed by formimidoylglutamate deiminase: BLM15_15535.
(5) N-Formyl-L-glutamate <=> L-Glutamate. N-Formyl-L-glutamate + H2O <=> Formate + L-Glutamate (R00525, EC 3.5.1.68). Catalysed by N-formylglutamate deformylase: BLM15_15550.

## Coenzyme A biosynthesis, pantothenate => CoA (module M00120, complete in this genome)
(1) Pantothenate <=> D-4'-Phosphopantothenate. ATP + Pantothenate <=> ADP + D-4'-Phosphopantothenate (R03018, EC 2.7.1.33). Catalysed by type I pantothenate kinase: BLM15_21040.
(2) D-4'-Phosphopantothenate <=> (R)-4'-Phosphopantothenoyl-L-cysteine. CTP + D-4'-Phosphopantothenate + L-Cysteine <=> CMP + Diphosphate + (R)-4'-Phosphopantothenoyl-L-cysteine (R04231, EC 6.3.2.5). Catalysed by phosphopantothenoylcysteine decarboxylase / phosphopantothenate---cysteine ligase: BLM15_18850.
(3) (R)-4'-Phosphopantothenoyl-L-cysteine <=> Pantetheine 4'-phosphate. (R)-4'-Phosphopantothenoyl-L-cysteine <=> Pantetheine 4'-phosphate + CO2 (R03269, EC 4.1.1.36). Catalysed by phosphopantothenoylcysteine decarboxylase / phosphopantothenate---cysteine ligase: BLM15_18850.
(4) Pantetheine 4'-phosphate <=> Dephospho-CoA. ATP + Pantetheine 4'-phosphate <=> Diphosphate + Dephospho-CoA (R03035, EC 2.7.7.3). Catalysed by pantetheine-phosphate adenylyltransferase: BLM15_06965.
(5) Dephospho-CoA <=> CoA. ATP + Dephospho-CoA <=> ADP + CoA (R00130, EC 2.7.1.24). Catalysed by dephospho-CoA kinase: BLM15_21350.

## Molybdenum cofactor biosynthesis, GTP => molybdenum cofactor (module M00880, complete in this genome)
(1) GTP <=> (8S)-3',8-Cyclo-7,8-dihydroguanosine 5'-triphosphate. GTP + S-Adenosyl-L-methionine + Reduced acceptor <=> (8S)-3',8-Cyclo-7,8-dihydroguanosine 5'-triphosphate + 5'-Deoxyadenosine + L-Methionine + Acceptor (R09394, EC 4.1.99.22). Catalysed by GTP 3',8-cyclase: BLM15_11405.
(2) (8S)-3',8-Cyclo-7,8-dihydroguanosine 5'-triphosphate <=> Precursor Z. (8S)-3',8-Cyclo-7,8-dihydroguanosine 5'-triphosphate + H2O <=> Precursor Z + Diphosphate (R11372, EC 4.6.1.17). Catalysed by cyclic pyranopterin monophosphate synthase: BLM15_05745.
(3) Precursor Z <=> Molybdopterin. Precursor Z + 2 Thiocarboxy-[sulfur-carrier protein] <=> Molybdopterin + 2 Sulfur-carrier protein (R09395, EC 2.8.1.12). Catalysed by molybdopterin synthase catalytic subunit: BLM15_00545.
(4) Molybdopterin <=> Adenylated molybdopterin. ATP + Molybdopterin <=> Diphosphate + Adenylated molybdopterin (R09726, EC 2.7.7.75). Catalysed by molybdopterin adenylyltransferase: BLM15_01025.
(5) Adenylated molybdopterin <=> Molybdoenzyme molybdenum cofactor. Adenylated molybdopterin + Molybdate <=> Molybdoenzyme molybdenum cofactor + AMP + H2O (R09735, EC 2.10.1.1). Catalysed by molybdopterin molybdotransferase: BLM15_05740, BLM15_15190.

## Adenine ribonucleotide biosynthesis, IMP => ADP,ATP (module M00049, complete in this genome)
(1) IMP <=> N6-(1,2-Dicarboxyethyl)-AMP. GTP + IMP + L-Aspartate <=> GDP + Orthophosphate + N6-(1,2-Dicarboxyethyl)-AMP (R01135, EC 6.3.4.4). Catalysed by adenylosuccinate synthase: BLM15_27605.
(2) N6-(1,2-Dicarboxyethyl)-AMP <=> AMP. N6-(1,2-Dicarboxyethyl)-AMP <=> Fumarate + AMP (R01083, EC 4.3.2.2). Catalysed by adenylosuccinate lyase: BLM15_03045.
(3) AMP <=> ADP. ATP + AMP <=> 2 ADP (R00127, EC 2.7.4.3). Catalysed by adenylate kinase: BLM15_03815.
(4) ADP <=> ATP. ATP + NDP <=> ADP + Nucleoside triphosphate (R00331, EC 2.7.4.6). Catalysed by nucleoside-diphosphate kinase: BLM15_08365.

## C1-unit interconversion, prokaryotes (module M00140, complete in this genome)
(1) Tetrahydrofolate <=> 5,10-Methylenetetrahydrofolate. 5,10-Methylenetetrahydrofolate + Glycine + H2O <=> Tetrahydrofolate + L-Serine (R00945, EC 2.1.2.1). Catalysed by glycine hydroxymethyltransferase: BLM15_09825, glyA (BLM15_10165).
(2) 5,10-Methylenetetrahydrofolate <=> 5,10-Methenyltetrahydrofolate. 5,10-Methylenetetrahydrofolate + NADP+ <=> 5,10-Methenyltetrahydrofolate + NADPH (R01220, EC 1.5.1.5). Catalysed by methylenetetrahydrofolate dehydrogenase (NADP+) / methenyltetrahydrofolate cyclohydrolase: BLM15_26815.
(3) 5,10-Methenyltetrahydrofolate <=> 10-Formyltetrahydrofolate. 5,10-Methenyltetrahydrofolate + H2O <=> 10-Formyltetrahydrofolate + H+ (R01655, EC 3.5.4.9). Catalysed by methylenetetrahydrofolate dehydrogenase (NADP+) / methenyltetrahydrofolate cyclohydrolase: BLM15_26815.
(4) 10-Formyltetrahydrofolate <=> Tetrahydrofolate. Tetrahydrofolate + Formate + ATP <=> ADP + Orthophosphate + 10-Formyltetrahydrofolate (R00943, EC 6.3.4.3). Catalysed by formate--tetrahydrofolate ligase: BLM15_00050.

## Glycine cleavage system (module M00621, complete in this genome)
(1) Glycine + Lipoylprotein <=> [Protein]-S8-aminomethyldihydrolipoyllysine + CO2 (R03425, EC 1.4.4.2). Catalysed by glycine cleavage system P protein (glycine dehydrogenase) subunit 1: BLM15_14765; glycine cleavage system P protein (glycine dehydrogenase) subunit 2: BLM15_14760.
(2) [Protein]-S8-aminomethyldihydrolipoyllysine + Tetrahydrofolate <=> Dihydrolipoylprotein + 5,10-Methylenetetrahydrofolate + Ammonia (R04125, EC 2.1.2.10). Catalysed by glycine cleavage system T protein (aminomethyltransferase): gcvT (BLM15_14775).
(3) Dihydrolipoylprotein <=> Lipoylprotein. Dihydrolipoylprotein + NAD+ <=> Lipoylprotein + NADH + H+ (R03815, EC 1.8.1.4). Catalysed by dihydrolipoyl dehydrogenase: BLM15_06505, BLM15_22910, BLM15_26810.
(4) From the substrate of step 2: Glycine + Tetrahydrofolate <=> Ammonia + 5,10-Methylenetetrahydrofolate. Glycine + Tetrahydrofolate + NAD+ <=> 5,10-Methylenetetrahydrofolate + Ammonia + CO2 + NADH + H+ (R01221, EC 1.4.1.27). Catalysed by glycine cleavage system P protein (glycine dehydrogenase) subunit 1: BLM15_14765; glycine cleavage system P protein (glycine dehydrogenase) subunit 2: BLM15_14760; dihydrolipoyl dehydrogenase: BLM15_06505, BLM15_22910, BLM15_26810; glycine cleavage system T protein (aminomethyltransferase): gcvT; glycine cleavage system H protein: BLM15_14770.

## Assimilatory nitrate reduction, nitrate => ammonia (module M00531, complete in this genome)
(1) Nitrate <=> Nitrite. Nitrite + Acceptor + H2O <=> Nitrate + Reduced acceptor (R00798, EC 1.7.99.-). Catalysed by assimilatory nitrate reductase catalytic subunit: BLM15_08645.
(2) Nitrite <=> Ammonia. Ammonia + 2 H2O + 6 Oxidized ferredoxin <=> Nitrite + 6 Reduced ferredoxin + 6 H+ (R00790, EC 1.7.7.1). Catalysed by ferredoxin-nitrite reductase: nirA (BLM15_08630). Alternatively: Ammonia + 3 NAD+ + 2 H2O <=> Nitrite + 3 NADH + 3 H+ (R00787, EC 1.7.1.4). Catalysed by nitrite reductase [NAD(P)H] large subunit: BLM15_08650. Alternatively: Ammonia + 3 NADP+ + 2 H2O <=> Nitrite + 3 NADPH + 3 H+ (R00789, EC 1.7.1.4). Catalysed by nitrite reductase [NAD(P)H] large subunit: BLM15_08650.

## Leucine biosynthesis, 2-oxoisovalerate => 2-oxoisocaproate (module M00432, complete in this genome)
(1) 3-Methyl-2-oxobutanoic acid + Acetyl-CoA <=> alpha-Isopropylmalate. alpha-Isopropylmalate + CoA <=> Acetyl-CoA + 3-Methyl-2-oxobutanoic acid + H2O (R01213, EC 2.3.3.13). Catalysed by 2-isopropylmalate synthase: BLM15_01965, BLM15_11130, BLM15_17300.
(2) alpha-Isopropylmalate => (2R,3S)-3-Isopropylmalate. alpha-Isopropylmalate <=> 2-Isopropylmaleate + H2O (R03968, EC 4.2.1.33). Catalysed by 3-isopropylmalate/(R)-2-methylmalate dehydratase large subunit: BLM15_13955; 3-isopropylmalate/(R)-2-methylmalate dehydratase small subunit: BLM15_13975. Then: (2R,3S)-3-Isopropylmalate <=> 2-Isopropylmaleate + H2O (R04001, EC 4.2.1.33). Catalysed by 3-isopropylmalate/(R)-2-methylmalate dehydratase large subunit: BLM15_13955; 3-isopropylmalate/(R)-2-methylmalate dehydratase small subunit: BLM15_13975.
(3) (2R,3S)-3-Isopropylmalate <=> 4-Methyl-2-oxopentanoate. (2R,3S)-3-Isopropylmalate + NAD+ <=> (2S)-2-Isopropyl-3-oxosuccinate + NADH + H+ (R04426, EC 1.1.1.85). Catalysed by 3-isopropylmalate dehydrogenase: BLM15_13685. Then: 4-Methyl-2-oxopentanoate + CO2 <=> (2S)-2-Isopropyl-3-oxosuccinate (R01652). Non-enzymatic.

## Fatty acid biosynthesis, initiation (module M00082, complete in this genome)
(1) Acetyl-CoA <=> Malonyl-CoA. ATP + Acetyl-CoA + HCO3- <=> ADP + Orthophosphate + Malonyl-CoA (R00742, EC 6.4.1.2). Catalysed by acetyl-CoA carboxylase, biotin carboxylase subunit: BLM15_04740; acetyl-CoA carboxylase carboxyl transferase subunit alpha: BLM15_23535; acetyl-CoA carboxylase carboxyl transferase subunit beta: BLM15_19625; acetyl-CoA carboxylase biotin carboxyl carrier protein: BLM15_04735.
(2) Malonyl-CoA <=> Malonyl-[acyl-carrier protein]. Malonyl-CoA + Acyl-carrier protein <=> CoA + Malonyl-[acyl-carrier protein] (R01626, EC 2.3.1.39). Catalysed by [acyl-carrier-protein] S-malonyltransferase: BLM15_07070.
(3) From the substrate of step 1: Acetyl-CoA <=> Acetyl-[acyl-carrier protein]. Reaction R01624. No gene is listed for this step.
(4) Acetyl-[acyl-carrier protein] + Malonyl-[acyl-carrier protein] <=> Acetoacetyl-[acp]. Reaction R04355 (BLM15_17540, BLM15_02635, BLM15_07055, BLM15_21680, BLM15_21685), as in step 1 of module M00083.
Alternative to steps 3-4: Acetyl-CoA + Malonyl-[acyl-carrier protein] <=> Acetoacetyl-[acp]. Acetyl-CoA + Malonyl-[acyl-carrier protein] <=> Acetoacetyl-[acp] + CoA + CO2 (R10707, EC 2.3.1.180). Catalysed by 3-oxoacyl-[acyl-carrier-protein] synthase III: BLM15_10080.

## dTDP-L-Rha biosynthesis, Glc-1P => dTDP-L-Rha (module M00793, complete in this genome)
(1) D-Glucose 1-phosphate <=> dTDP-glucose. dTTP + D-Glucose 1-phosphate <=> Diphosphate + dTDP-glucose (R02328, EC 2.7.7.24). Catalysed by glucose-1-phosphate thymidylyltransferase: BLM15_27915.
(2) dTDP-glucose <=> dTDP-4-oxo-6-deoxy-D-glucose. dTDP-glucose <=> dTDP-4-oxo-6-deoxy-D-glucose + H2O (R06513, EC 4.2.1.46). Catalysed by dTDP-glucose 4,6-dehydratase: BLM15_19280, BLM15_27505.
(3) dTDP-4-oxo-6-deoxy-D-glucose <=> dTDP-4-dehydro-beta-L-rhamnose (R06514, EC 5.1.3.13). Catalysed by dTDP-4-dehydrorhamnose 3,5-epimerase: BLM15_08035, BLM15_19275.
(4) dTDP-4-dehydro-beta-L-rhamnose <=> dTDP-L-rhamnose. dTDP-L-rhamnose + NADP+ <=> dTDP-4-dehydro-beta-L-rhamnose + NADPH + H+ (R02777, EC 1.1.1.133). Catalysed by dTDP-4-dehydrorhamnose reductase: BLM15_25090, BLM15_28275.

## Lipoic acid biosynthesis, plants and bacteria, octanoyl-ACP => dihydrolipoyl-E2/H (module M00881, complete in this genome)
(1) Octanoyl-[acp] <=> [Lipoyl-carrier protein E2]-N6-octanoyl-L-lysine. Octanoyl-[acp] + Lipoyl-carrier protein E2 <=> [Lipoyl-carrier protein E2]-N6-octanoyl-L-lysine + Acyl-carrier protein (R12427, EC 2.3.1.181). Catalysed by lipoyl(octanoyl) transferase: BLM15_04055.
(2) [Lipoyl-carrier protein E2]-N6-octanoyl-L-lysine <=> Enzyme N6-(dihydrolipoyl)lysine. [Lipoyl-carrier protein E2]-N6-octanoyl-L-lysine + [Fe-S] cluster scaffold protein carrying a [4Fe-4S]2+ cluster + 2 S-Adenosyl-L-methionine + 2 Reduced [2Fe-2S] ferredoxin + 8 H+ <=> Enzyme N6-(dihydrolipoyl)lysine + [Fe-S] cluster scaffold protein + 2 Hydrogen sulfide + 4 Fe2+ + 2 L-Methionine + 2 5'-Deoxyadenosine + 2 Oxidized [2Fe-2S] ferredoxin (R12423, EC 2.8.1.8). Catalysed by lipoyl synthase: BLM15_06485.
(3) From the substrate of step 1: Octanoyl-[acp] <=> [Glycine cleavage system H]-N6-octanoyl-L-lysine. Octanoyl-[acp] + Glycine cleavage system H <=> [Glycine cleavage system H]-N6-octanoyl-L-lysine + Acyl-carrier protein (R12428, EC 2.3.1.181). Catalysed by lipoyl(octanoyl) transferase: BLM15_04055.
(4) [Glycine cleavage system H]-N6-octanoyl-L-lysine <=> Dihydrolipoylprotein. [Glycine cleavage system H]-N6-octanoyl-L-lysine + [Fe-S] cluster scaffold protein carrying a [4Fe-4S]2+ cluster + 2 S-Adenosyl-L-methionine + 2 Reduced [2Fe-2S] ferredoxin + 8 H+ <=> Dihydrolipoylprotein + [Fe-S] cluster scaffold protein + 2 Hydrogen sulfide + 4 Fe2+ + 2 L-Methionine + 2 5'-Deoxyadenosine + 2 Oxidized [2Fe-2S] ferredoxin (R12424, EC 2.8.1.8). Catalysed by lipoyl synthase: BLM15_06485.

## Guanine ribonucleotide degradation, GMP => Urate (module M00959, complete in this genome)
(1) GMP <=> Guanosine. GMP + H2O <=> Guanosine + Orthophosphate (R01227, EC 3.1.3.5). Catalysed by 5'/3'-nucleotidase: BLM15_09715; 5'-nucleotidase / UDP-sugar diphosphatase: BLM15_22110.
(2) Guanosine <=> Guanine. Guanosine + Orthophosphate <=> Guanine + alpha-D-Ribose 1-phosphate (R02147, EC 2.4.2.1). Catalysed by purine-nucleoside phosphorylase: BLM15_20670; purine-nucleoside/S-methyl-5'-thioadenosine phosphorylase / adenosine deaminase: BLM15_00585.
(3) Guanine <=> Xanthine. Guanine + H2O <=> Xanthine + Ammonia (R01676, EC 3.5.4.3). Catalysed by guanine deaminase: BLM15_12750.
(4) Xanthine <=> Urate. Reaction R02103 (BLM15_11810, BLM15_29475, BLM15_11805, BLM15_29480, BLM15_12755, BLM15_12760, BLM15_11800, BLM15_29485), as in step 7 of module M00958.

## Ectoine degradation, ectoine => aspartate (module M00919, complete in this genome)
(1) Ectoine <=> N(alpha)-Acetyl-L-2,4-diaminobutyrate. Ectoine + H2O <=> N(alpha)-Acetyl-L-2,4-diaminobutyrate (R09800, EC 3.5.4.44). Catalysed by ectoine hydrolase: BLM15_05205.
(2) N(alpha)-Acetyl-L-2,4-diaminobutyrate <=> L-2,4-Diaminobutanoate. N(alpha)-Acetyl-L-2,4-diaminobutyrate + H2O <=> L-2,4-Diaminobutanoate + Acetate (R09801, EC 3.5.1.125). Catalysed by N2-acetyl-L-2,4-diaminobutanoate deacetylase: BLM15_05200, BLM15_23235.
(3) L-2,4-Diaminobutanoate <=> L-Aspartate 4-semialdehyde. L-Glutamate + L-Aspartate 4-semialdehyde <=> 2-Oxoglutarate + L-2,4-Diaminobutanoate (R06977, EC 2.6.1.76). Catalysed by L-2,4-diaminobutyrate transaminase: BLM15_05170.
(4) L-Aspartate 4-semialdehyde <=> L-Aspartate. L-Aspartate 4-semialdehyde + NAD+ + H2O <=> L-Aspartate + NADH + H+ (R09805, EC 1.2.1.-). Catalysed by aspartate-semialdehyde dehydrogenase: BLM15_05175.

## Thiamine salvage pathway, HMP/HET => TMP (module M00899, complete in this genome)
(1) 5-(2-Hydroxyethyl)-4-methylthiazole <=> 4-Methyl-5-(2-phosphooxyethyl)thiazole. ATP + 5-(2-Hydroxyethyl)-4-methylthiazole <=> ADP + 4-Methyl-5-(2-phosphooxyethyl)thiazole (R04448, EC 2.7.1.50). Catalysed by hydroxyethylthiazole kinase: BLM15_19460.
(2) New starting compound: 4-Amino-5-hydroxymethyl-2-methylpyrimidine <=> 4-Amino-2-methyl-5-(phosphooxymethyl)pyrimidine. ATP + 4-Amino-5-hydroxymethyl-2-methylpyrimidine <=> ADP + 4-Amino-2-methyl-5-(phosphooxymethyl)pyrimidine (R03471, EC 2.7.1.49). Catalysed by hydroxymethylpyrimidine/phosphomethylpyrimidine kinase: BLM15_12560.
(3) 4-Amino-2-methyl-5-(phosphooxymethyl)pyrimidine <=> 4-Amino-5-hydroxymethyl-2-methylpyrimidine diphosphate. ATP + 4-Amino-2-methyl-5-(phosphooxymethyl)pyrimidine <=> ADP + 4-Amino-5-hydroxymethyl-2-methylpyrimidine diphosphate (R04509, EC 2.7.4.7). Catalysed by hydroxymethylpyrimidine/phosphomethylpyrimidine kinase: BLM15_12560.
(4) 4-Amino-5-hydroxymethyl-2-methylpyrimidine diphosphate + 4-Methyl-5-(2-phosphooxyethyl)thiazole <=> Thiamin monophosphate. 4-Amino-5-hydroxymethyl-2-methylpyrimidine diphosphate + 4-Methyl-5-(2-phosphooxyethyl)thiazole <=> Diphosphate + Thiamin monophosphate (R03223, EC 2.5.1.3). Catalysed by thiamine-phosphate pyrophosphorylase: BLM15_19465, BLM15_28545.

## Serine biosynthesis, glycerate-3P => serine (module M00020, complete in this genome)
(1) 3-Phospho-D-glycerate <=> 3-Phosphonooxypyruvate. 3-Phospho-D-glycerate + NAD+ <=> 3-Phosphonooxypyruvate + NADH + H+ (R01513, EC 1.1.1.95). Catalysed by D-3-phosphoglycerate dehydrogenase / 2-oxoglutarate reductase: BLM15_22365, BLM15_27695.
(2) 3-Phosphonooxypyruvate <=> O-Phospho-L-serine. O-Phospho-L-serine + 2-Oxoglutarate <=> 3-Phosphonooxypyruvate + L-Glutamate (R04173, EC 2.6.1.52). Catalysed by phosphoserine aminotransferase: BLM15_27700.
(3) O-Phospho-L-serine <=> L-Serine. O-Phospho-L-serine + H2O <=> L-Serine + Orthophosphate (R00582, EC 3.1.3.3). Catalysed by phosphoserine phosphatase: BLM15_01785.

## Proline biosynthesis, glutamate => proline (module M00015, complete in this genome)
(1) L-Glutamate <=> L-Glutamyl 5-phosphate. ATP + L-Glutamate <=> ADP + L-Glutamyl 5-phosphate (R00239, EC 2.7.2.11). Catalysed by glutamate 5-kinase: BLM15_23335.
(2) L-Glutamyl 5-phosphate <=> L-Glutamate 5-semialdehyde. L-Glutamate 5-semialdehyde + Orthophosphate + NADP+ <=> L-Glutamyl 5-phosphate + NADPH + H+ (R03313, EC 1.2.1.41). Catalysed by glutamate-5-semialdehyde dehydrogenase: BLM15_23330.
(3) L-Glutamate 5-semialdehyde <=> (S)-1-Pyrroline-5-carboxylate. L-Glutamate 5-semialdehyde <=> (S)-1-Pyrroline-5-carboxylate + H2O (R03314). Non-enzymatic.
(4) (S)-1-Pyrroline-5-carboxylate <=> L-Proline. L-Proline + NADP+ <=> (S)-1-Pyrroline-5-carboxylate + NADPH + H+ (R01251, EC 1.5.1.2). Catalysed by pyrroline-5-carboxylate reductase: BLM15_00470.

## Propanoyl-CoA metabolism, propanoyl-CoA => succinyl-CoA (module M00741, complete in this genome)
(1) Propanoyl-CoA <=> (S)-Methylmalonyl-CoA. ATP + Propanoyl-CoA + HCO3- <=> ADP + Orthophosphate + (S)-Methylmalonyl-CoA (R01859, EC 6.4.1.3). Catalysed by propionyl-CoA carboxylase alpha subunit: BLM15_03920; propionyl-CoA carboxylase beta subunit: BLM15_02650.
(2) (S)-Methylmalonyl-CoA <=> (R)-Methylmalonyl-CoA. (R)-Methylmalonyl-CoA <=> (S)-Methylmalonyl-CoA (R02765, EC 5.1.99.1). Catalysed by methylmalonyl-CoA/ethylmalonyl-CoA epimerase: BLM15_07190.
(3) (R)-Methylmalonyl-CoA <=> Succinyl-CoA (R00833, EC 5.4.99.2). Catalysed by methylmalonyl-CoA mutase: BLM15_12555, BLM15_12565; methylmalonyl-CoA mutase, N-terminal domain: BLM15_09355; methylmalonyl-CoA mutase, C-terminal domain: BLM15_09360.

## UDP-Glc biosynthesis, Glc => UDP-Glc (module M00549, complete in this genome)
(1) alpha-D-Glucose <=> alpha-D-Glucose 6-phosphate. ATP + alpha-D-Glucose <=> ADP + alpha-D-Glucose 6-phosphate (R01786, EC 2.7.1.2). Catalysed by glucokinase: BLM15_00230; glucokinase: BLM15_24410.
(2) alpha-D-Glucose 6-phosphate <=> D-Glucose 1-phosphate. D-Glucose 1-phosphate <=> alpha-D-Glucose 6-phosphate (R00959, EC 5.4.2.2). Catalysed by phosphomannomutase / phosphoglucomutase: BLM15_20755.
(3) D-Glucose 1-phosphate <=> UDP-glucose. UTP + D-Glucose 1-phosphate <=> Diphosphate + UDP-glucose (R00289, EC 2.7.7.9). Catalysed by UTP--glucose-1-phosphate uridylyltransferase: BLM15_22330.

## Phthalate degradation, phthalate => protocatechuate (module M00623, complete in this genome)
(1) Phthalate <=> cis-4,5-Dihydroxycyclohexa-1(6),2-diene-1,2-dicarboxylate. Phthalate + Oxygen + NADH + H+ <=> cis-4,5-Dihydroxycyclohexa-1(6),2-diene-1,2-dicarboxylate + NAD+ (R03630, EC 1.14.12.7). Catalysed by phthalate 4,5-dioxygenase: BLM15_16160; phthalate 4,5-dioxygenase reductase component: BLM15_16155.
(2) cis-4,5-Dihydroxycyclohexa-1(6),2-diene-1,2-dicarboxylate <=> 4,5-Dihydroxyphthalate. cis-4,5-Dihydroxycyclohexa-1(6),2-diene-1,2-dicarboxylate + NAD+ <=> 4,5-Dihydroxyphthalate + NADH + H+ (R05275, EC 1.3.1.64). Catalysed by phthalate 4,5-cis-dihydrodiol dehydrogenase: BLM15_16150.
(3) 4,5-Dihydroxyphthalate <=> 3,4-Dihydroxybenzoate. 4,5-Dihydroxyphthalate <=> 3,4-Dihydroxybenzoate + CO2 (R01635, EC 4.1.1.55). Catalysed by 4,5-dihydroxyphthalate decarboxylase: BLM15_16195.

## Phosphatidylcholine (PC) biosynthesis, PE => PC (module M00091, complete in this genome)
(1) Phosphatidylethanolamine <=> Phosphatidyl-N-methylethanolamine. S-Adenosyl-L-methionine + Phosphatidylethanolamine <=> S-Adenosyl-L-homocysteine + Phosphatidyl-N-methylethanolamine (R02056, EC 2.1.1.17). Catalysed by phosphatidylethanolamine/phosphatidyl-N-methylethanolamine N-methyltransferase: BLM15_20270, BLM15_25395.
(2) Phosphatidyl-N-methylethanolamine <=> Phosphatidyl-N-dimethylethanolamine. S-Adenosyl-L-methionine + Phosphatidyl-N-methylethanolamine <=> S-Adenosyl-L-homocysteine + Phosphatidyl-N-dimethylethanolamine (R03424, EC 2.1.1.71). Catalysed by phosphatidylethanolamine/phosphatidyl-N-methylethanolamine N-methyltransferase: BLM15_20270, BLM15_25395.
(3) Phosphatidyl-N-dimethylethanolamine <=> Phosphatidylcholine. S-Adenosyl-L-methionine + Phosphatidyl-N-dimethylethanolamine <=> S-Adenosyl-L-homocysteine + Phosphatidylcholine (R01320, EC 2.1.1.71). Catalysed by phosphatidylethanolamine/phosphatidyl-N-methylethanolamine N-methyltransferase: BLM15_20270, BLM15_25395.

## Phosphatidylethanolamine (PE) biosynthesis, PA => PS => PE (module M00093, complete in this genome)
(1) Phosphatidate <=> CDP-diacylglycerol. CTP + Phosphatidate <=> Diphosphate + CDP-diacylglycerol (R01799, EC 2.7.7.41). Catalysed by phosphatidate cytidylyltransferase: BLM15_05670, BLM15_11420.
(2) CDP-diacylglycerol <=> Phosphatidylserine. CDP-diacylglycerol + L-Serine <=> CMP + Phosphatidylserine (R01800, EC 2.7.8.8). Catalysed by CDP-diacylglycerol---serine O-phosphatidyltransferase: BLM15_11060.
(3) Phosphatidylserine <=> Phosphatidylethanolamine. Phosphatidylserine <=> Phosphatidylethanolamine + CO2 (R02055, EC 4.1.1.65). Catalysed by phosphatidylserine decarboxylase: BLM15_11065.

## Arginine biosynthesis, ornithine => arginine (module M00844, complete in this genome)
(1) Carbamoyl phosphate + L-Ornithine <=> L-Citrulline. Carbamoyl phosphate + L-Ornithine <=> Orthophosphate + L-Citrulline (R01398, EC 2.1.3.3). Catalysed by ornithine carbamoyltransferase: BLM15_20485.
(2) L-Citrulline + L-Aspartate <=> N-(L-Arginino)succinate. ATP + L-Citrulline + L-Aspartate <=> AMP + Diphosphate + N-(L-Arginino)succinate (R01954, EC 6.3.4.5). Catalysed by argininosuccinate synthase: BLM15_16685.
(3) N-(L-Arginino)succinate <=> L-Arginine + Fumarate. N-(L-Arginino)succinate <=> Fumarate + L-Arginine (R01086, EC 4.3.2.1). Catalysed by argininosuccinate lyase: BLM15_15575, BLM15_22855, BLM15_27105, BLM15_28285.

## GDP-Man biosynthesis, Fru-6P => GDP-Man (module M01000, complete in this genome)
(1) D-Fructose 6-phosphate <=> D-Mannose 6-phosphate. D-Mannose 6-phosphate <=> D-Fructose 6-phosphate (R00772, EC 5.3.1.8). Catalysed by mannose-6-phosphate isomerase: BLM15_02920; mannose-1-phosphate guanylyltransferase / mannose-6-phosphate isomerase: BLM15_01020, BLM15_08070.
(2) D-Mannose 6-phosphate <=> D-Mannose 1-phosphate (R01818, EC 5.4.2.8). Catalysed by phosphomannomutase / phosphoglucomutase: BLM15_20755.
(3) D-Mannose 1-phosphate <=> GDP-mannose. GTP + D-Mannose 1-phosphate <=> Diphosphate + GDP-mannose (R00885, EC 2.7.7.13). Catalysed by mannose-1-phosphate guanylyltransferase / mannose-6-phosphate isomerase: BLM15_01020, BLM15_08070.

## Cysteine biosynthesis, serine => cysteine (module M00021, complete in this genome)
(1) L-Serine <=> O-Acetyl-L-serine. L-Serine + Acetyl-CoA <=> O-Acetyl-L-serine + CoA (R00586, EC 2.3.1.30). Catalysed by serine O-acetyltransferase: BLM15_03575.
(2) O-Acetyl-L-serine + Hydrogen sulfide <=> L-Cysteine. O-Acetyl-L-serine + Hydrogen sulfide <=> L-Cysteine + Acetate (R00897, EC 2.5.1.47). Catalysed by cysteine synthase: BLM15_01465, BLM15_13410, BLM15_18865, BLM15_19615.

## Polyamine biosynthesis, arginine => ornithine => putrescine (module M00134, complete in this genome)
(1) L-Arginine <=> L-Ornithine. L-Arginine + H2O <=> L-Ornithine + Urea (R00551, EC 3.5.3.1). Catalysed by arginase: BLM15_16100, BLM15_29805.
(2) L-Ornithine <=> Putrescine. L-Ornithine <=> Putrescine + CO2 (R00670, EC 4.1.1.17). Catalysed by ornithine decarboxylase: BLM15_26730.

## GABA biosynthesis, eukaryotes, putrescine => GABA (module M00135, complete in this genome)
(1) Putrescine <=> N-Acetylputrescine. Reaction R01156. No gene is listed for this step.
(2) N-Acetylputrescine <=> N4-Acetylaminobutanal. N-Acetylputrescine + H2O + Oxygen <=> N4-Acetylaminobutanal + Ammonia + Hydrogen peroxide (R04025, EC 1.4.3.4). Catalysed by monoamine oxidase: BLM15_02760.
(3) N4-Acetylaminobutanal <=> 4-Acetamidobutanoate. N4-Acetylaminobutanal + NAD+ + H2O <=> 4-Acetamidobutanoate + NADH + H+ (R05050, EC 1.2.1.3). Catalysed by aldehyde dehydrogenase (NAD+): BLM15_09405, BLM15_11325, BLM15_13615, BLM15_16950.
(4) 4-Acetamidobutanoate <=> 4-Aminobutanoate. Reaction R01987. No gene is listed for this step.

## Glutathione biosynthesis, glutamate => glutathione (module M00118, complete in this genome)
(1) L-Glutamate <=> gamma-L-Glutamyl-L-cysteine. ATP + L-Glutamate + L-Cysteine <=> ADP + Orthophosphate + gamma-L-Glutamyl-L-cysteine (R00894, EC 6.3.2.2). Catalysed by glutamate---cysteine ligase: BLM15_14935; glutamate---cysteine ligase / carboxylate-amine ligase: BLM15_14940.
(2) gamma-L-Glutamyl-L-cysteine <=> Glutathione. ATP + gamma-L-Glutamyl-L-cysteine + Glycine <=> ADP + Orthophosphate + Glutathione (R00497, EC 6.3.2.3). Catalysed by glutathione synthase: BLM15_20630.

## CAM (Crassulacean acid metabolism), light (module M00169, complete in this genome)
(1) (S)-Malate <=> Pyruvate + CO2. (S)-Malate + NADP+ <=> Pyruvate + CO2 + NADPH + H+ (R00216, EC 1.1.1.40). Catalysed by malate dehydrogenase (oxaloacetate-decarboxylating)(NADP+): BLM15_12710, BLM15_20610.
(2) Pyruvate <=> Phosphoenolpyruvate. ATP + Pyruvate + Orthophosphate <=> AMP + Phosphoenolpyruvate + Diphosphate (R00206, EC 2.7.9.1). Catalysed by pyruvate, orthophosphate dikinase: BLM15_14200.

## Glycogen degradation, glycogen => glucose-6P (module M00855, complete in this genome)
(1) Starch <=> D-Glucose 1-phosphate. Starch + Orthophosphate <=> Amylose + D-Glucose 1-phosphate (R02111, EC 2.4.1.1). Catalysed by glycogen phosphorylase: BLM15_30220; 4-alpha-glucanotransferase: BLM15_30195; glycogen debranching enzyme: BLM15_30215.
(2) D-Glucose 1-phosphate <=> D-Glucose 6-phosphate (R08639, EC 5.4.2.2). Catalysed by phosphomannomutase / phosphoglucomutase: BLM15_20755.

## Proline degradation, proline => glutamate (module M00970, complete in this genome)
(1) L-Proline <=> (S)-1-Pyrroline-5-carboxylate. L-Proline + Quinone <=> (S)-1-Pyrroline-5-carboxylate + Hydroquinone (R01253, EC 1.5.5.2). Catalysed by RHH-type transcriptional regulator, proline utilization regulon repressor / proline dehydrogenase / delta 1-pyrroline-5-carboxylate dehydrogenase: BLM15_27725.
(2) (S)-1-Pyrroline-5-carboxylate <=> L-Glutamate 5-semialdehyde. L-Glutamate 5-semialdehyde <=> (S)-1-Pyrroline-5-carboxylate + H2O (R03314). Non-enzymatic.
(3) L-Glutamate 5-semialdehyde <=> L-Glutamate. L-Glutamate 5-semialdehyde + NADP+ + H2O <=> L-Glutamate + NADPH + H+ (R13148, EC 1.2.1.88). Catalysed by RHH-type transcriptional regulator, proline utilization regulon repressor / proline dehydrogenase / delta 1-pyrroline-5-carboxylate dehydrogenase: BLM15_27725.

## UDP-GlcA/GalA biosynthesis, UDP-Glc => UDP-GlcA => UDP-GalA (module M00999, complete in this genome)
(1) UDP-glucose <=> UDP-glucuronate. UDP-glucose + H2O + 2 NAD+ <=> UDP-glucuronate + 2 NADH + 2 H+ (R00286, EC 1.1.1.22). Catalysed by UDPglucose 6-dehydrogenase: BLM15_13110.
(2) UDP-glucuronate <=> UDP-D-galacturonate (R01385, EC 5.1.3.6). Catalysed by UDP-glucuronate 4-epimerase: BLM15_01030.

## Ethylmalonyl pathway (module M00373, partly present)
(1) Acetyl-CoA <=> Acetoacetyl-CoA. Reaction R00238 (BLM15_09370, BLM15_09480, BLM15_15160, BLM15_17815, BLM15_23465, BLM15_27300, BLM15_27780), as in step 28 of module M00087.
(2) Acetoacetyl-CoA <=> (R)-3-Hydroxybutanoyl-CoA. (R)-3-Hydroxybutanoyl-CoA + NADP+ <=> Acetoacetyl-CoA + NADPH + H+ (R01977, EC 1.1.1.36). Catalysed by acetoacetyl-CoA reductase: BLM15_23475.
(3) (R)-3-Hydroxybutanoyl-CoA <=> Crotonoyl-CoA. (R)-3-Hydroxybutanoyl-CoA <=> Crotonoyl-CoA + H2O (R03027, EC 4.2.1.55). Catalysed by 3-hydroxybutyryl-CoA dehydratase: BLM15_15115.
(4) Crotonoyl-CoA <=> (2S)-Ethylmalonyl-CoA. (2S)-Ethylmalonyl-CoA + NADP+ <=> Crotonoyl-CoA + CO2 + NADPH + H+ (R09291, EC 1.3.1.85). Catalysed by crotonyl-CoA carboxylase/reductase: BLM15_10545.
(5) (2S)-Ethylmalonyl-CoA <=> (2R)-Ethylmalonyl-CoA (R09979, EC 5.1.99.1). Catalysed by methylmalonyl-CoA/ethylmalonyl-CoA epimerase: BLM15_07190.
(6) (2R)-Ethylmalonyl-CoA <=> (2S)-Methylsuccinyl-CoA (R09292, EC 5.4.99.63). Catalysed by ethylmalonyl-CoA mutase: BLM15_27815.
(7) (2S)-Methylsuccinyl-CoA <=> 2-Methylfumaryl-CoA. (2S)-Methylsuccinyl-CoA + Electron-transferring flavoprotein <=> 2-Methylfumaryl-CoA + Reduced electron-transferring flavoprotein (R09293, EC 1.3.8.12). Catalysed by (2S)-methylsuccinyl-CoA dehydrogenase: BLM15_14085.
(8) 2-Methylfumaryl-CoA <=> L-erythro-3-Methylmalyl-CoA. L-erythro-3-Methylmalyl-CoA <=> 2-Methylfumaryl-CoA + H2O (R05076, EC 4.2.1.148). Catalysed by 2-methylfumaryl-CoA hydratase: BLM15_22575.
(9) L-erythro-3-Methylmalyl-CoA <=> Propanoyl-CoA + Glyoxylate. Propanoyl-CoA + Glyoxylate <=> L-erythro-3-Methylmalyl-CoA (R00934, EC 4.1.3.24). Catalysed by malyl-CoA/(S)-citramalyl-CoA lyase: BLM15_06415.
(10) Glyoxylate <=> L-Malyl-CoA. L-Malyl-CoA <=> Acetyl-CoA + Glyoxylate (R00473, EC 4.1.3.24). Catalysed by malyl-CoA/(S)-citramalyl-CoA lyase: BLM15_06415.
(11) L-Malyl-CoA <=> (S)-Malate. Reaction R10612. No gene is listed for this step.
(12) From the product of step 9: Propanoyl-CoA <=> (S)-Methylmalonyl-CoA. Reaction R01859 (BLM15_03920, BLM15_02650), as in step 1 of module M00741.
(13) (S)-Methylmalonyl-CoA <=> (R)-Methylmalonyl-CoA. Reaction R02765 (BLM15_07190), as in step 2 of module M00741.
(14) (R)-Methylmalonyl-CoA <=> Succinyl-CoA. Reaction R00833 (BLM15_12555, BLM15_12565, BLM15_09355, BLM15_09360), as in step 3 of module M00741.

## 3-Hydroxypropionate bi-cycle (module M00376, partly present)
(1) Acetyl-CoA <=> Malonyl-CoA. Reaction R00742 (BLM15_04740, BLM15_23535, BLM15_19625, BLM15_04735), as in step 1 of module M00082.
(2) Malonyl-CoA <=> 3-Oxopropanoate. Reaction R00740. No gene is listed for this step.
(3) 3-Oxopropanoate <=> 3-Hydroxypropanoate. Reaction R09289. No gene is listed for this step.
(4) 3-Hydroxypropanoate <=> 3-Hydroxypropionyl-CoA. Reaction R09286. No gene is listed for this step.
(5) 3-Hydroxypropionyl-CoA <=> Propenoyl-CoA. 3-Hydroxypropionyl-CoA <=> Propenoyl-CoA + H2O (R03045, EC 4.2.1.17). Catalysed by enoyl-CoA hydratase: BLM15_20820; 3-hydroxyacyl-CoA dehydrogenase / enoyl-CoA hydratase / 3-hydroxybutyryl-CoA epimerase: BLM15_15155.
(6) Propenoyl-CoA <=> Propanoyl-CoA. Propanoyl-CoA + NADP+ <=> Propenoyl-CoA + NADPH + H+ (R00919, EC 1.3.1.-). Catalysed by acrylyl-CoA reductase (NADPH): BLM15_13470.
(7) Propanoyl-CoA <=> (S)-Methylmalonyl-CoA. Reaction R01859 (BLM15_03920, BLM15_02650), as in step 1 of module M00741.
